# C5-Branched dibasic acid metabolism - Massilia sp. YMA4
KEGG pathway masy00660
Organism: Massilia sp. YMA4 (Prokaryotes > Bacteria > Betaproteobacteria > Massilia)
The steps and any description are KEGG's general ones. This genome's genes are matched to them by orthology.
Class: Metabolism > Carbohydrate metabolism

Isoleucine biosynthesis, pyruvate => 2-oxobutanoate (module M00535, partly present)
Step 1: Pyruvate => (R)-2-Methylmalate. Reaction R07399. No gene is listed for this step.
Step 2: (R)-2-Methylmalate <=> 2-Methylmaleate. (R)-2-Methylmalate <=> 2-Methylmaleate + H2O (R03896, EC 4.2.1.35). Catalysed by 3-isopropylmalate/(R)-2-methylmalate dehydratase large subunit: leuC (DPH57_00250); 3-isopropylmalate/(R)-2-methylmalate dehydratase small subunit: leuD (DPH57_00260).
Step 3: 2-Methylmaleate <=> D-erythro-3-Methylmalate. 2-Methylmaleate + H2O <=> D-erythro-3-Methylmalate (R03898, EC 4.2.1.35). Catalysed by 3-isopropylmalate/(R)-2-methylmalate dehydratase large subunit: leuC; 3-isopropylmalate/(R)-2-methylmalate dehydratase small subunit: leuD.
Step 4: D-erythro-3-Methylmalate <=> 2-Oxobutanoate. 2-Oxobutanoate + CO2 + NADH + H+ <=> D-erythro-3-Methylmalate + NAD+ (R00994, EC 1.1.1.85). Catalysed by 3-isopropylmalate dehydrogenase: leuB (DPH57_00265).

Further reactions
  Pyruvate => (S)-2-Acetolactate. (S)-2-Acetolactate + CO2 <=> 2 Pyruvate (R00226, EC 2.2.1.6). Catalysed by acetolactate synthase I/II/III large subunit: DPH57_01380, DPH57_14960; acetolactate synthase I/III small subunit: DPH57_01385.
  Itaconate <=> Itaconyl-CoA. ATP + Itaconate + CoA <=> ADP + Orthophosphate + Itaconyl-CoA (R02404, EC 6.2.1.5). Catalysed by succinyl-CoA synthetase alpha subunit: DPH57_17535; succinyl-CoA synthetase beta subunit: DPH57_17540.
